One subsystem of MD2 (SystemsBioinformatics/pub-data), a genome-scale metabolic model of an organism or community that the file does not name: 52 reactions and 18 genes.

1. Acyl-CoA dehydrogenase (butanoyl-CoA), EC 1.3.3.6, 1.3.8.1, 1.3.8.7, 1.3.99.-, 1.3.99.3
   Butanoyl-CoA + FAD <-> Crotonoyl-CoA + FADH2  (cytosol)
   Genes: BP3308 or BP0653 or BP0652 or BP0964

2. 3-hydroxyacyl-CoA dehydratase (3-hydroxybutanoyl-CoA), EC 4.2.1.150, 4.2.1.17, 4.2.1.55
   (S)-3-Hydroxybutanoyl-CoA <-> Crotonoyl-CoA + H2O  (cytosol)
   Genes: BP0417

3. Acyl-CoA dehydrogenase (hexanoyl-CoA), EC 1.3.99.3
   FAD + Hexanoyl-CoA (n-C6:0CoA) <-> FADH2 + Trans-Hex-2-enoyl-CoA  (cytosol)
   Genes: BP3308 or BP0653 or BP0652 or BP0964

4. 3-hydroxyacyl-CoA dehydratase (3-hydroxyhexanoyl-CoA), EC 4.2.1.17, 4.2.1.74
   (S)-3-Hydroxyhexanoyl-CoA <-> H2O + Trans-Hex-2-enoyl-CoA  (cytosol)
   Genes: BP0417

5. Acyl-CoA dehydrogenase (octanoyl-CoA), EC 1.3.3.6, 1.3.8.7, 1.3.8.8, 1.3.99.-, 1.3.99.3
   FAD + Octanoyl-CoA (n-C8:0CoA) <-> FADH2 + Trans-Oct-2-enoyl-CoA  (cytosol)
   Genes: BP3308 or BP0653 or BP0652 or BP0964

6. 3-hydroxyacyl-CoA dehydratase (3-hydroxyoctanoyl-CoA), EC 4.2.1.17, 4.2.1.74
   (S)-3-Hydroxyoctanoyl-CoA <-> H2O + Trans-Oct-2-enoyl-CoA  (cytosol)
   Genes: BP0417

7. Acyl-CoA dehydrogenase (decanoyl-CoA), EC 1.3.99.3
   Decanoyl-CoA (n-C10:0CoA) + FAD <-> Trans-Dec-2-enoyl-CoA + FADH2  (cytosol)
   Genes: BP3308 or BP0653 or BP0652 or BP0964

8. 3-hydroxyacyl-CoA dehydratase (3-hydroxydecanoyl-CoA), EC 4.2.1.17, 4.2.1.74
   (S)-3-Hydroxydecanoyl-CoA <-> Trans-Dec-2-enoyl-CoA + H2O  (cytosol)
   Genes: BP0417

9. Acyl-CoA dehydrogenase (dodecanoyl-CoA), EC 1.3.3.6, 1.3.8.7, 1.3.8.8, 1.3.99.-, 1.3.99.3
   Dodecanoyl-CoA (n-C12:0CoA) + FAD <-> Trans-Dodec-2-enoyl-CoA + FADH2  (cytosol)
   Genes: BP3308 or BP0653 or BP0652 or BP0964

10. 3-hydroxyacyl-CoA dehydratase (3-hydroxydodecanoyl-CoA), EC 4.2.1.17, 4.2.1.74
   (S)-3-Hydroxydodecanoyl-CoA <-> Trans-Dodec-2-enoyl-CoA + H2O  (cytosol)
   Genes: BP0417

11. Acyl-CoA dehydrogenase (tetradecanoyl-CoA), EC 1.3.3.6, 1.3.8.7, 1.3.8.8, 1.3.8.9, 1.3.99.-, 1.3.99.3
   FAD + Tetradecanoyl-CoA (n-C14:0CoA) <-> FADH2 + Trans-Tetradec-2-enoyl-CoA  (cytosol)
   Genes: BP3308 or BP0653 or BP0652 or BP0964

12. 3-cis-2-trans-enoyl-CoA isomerase, EC 5.3.3.8
   Tetradecenoyl-CoA (n-C14:1CoA) <-> Trans-Tetradec-2-enoyl-CoA  (cytosol)
   Genes: BP0417

13. 3-hydroxyacyl-CoA dehydratase (3-hydroxytetradecanoyl-CoA), EC 4.2.1.17, 4.2.1.74
   (S)-3-Hydroxytetradecanoyl-CoA <-> H2O + Trans-Tetradec-2-enoyl-CoA  (cytosol)
   Genes: BP0417

14. Acyl-CoA dehydrogenase (octadecanoyl-CoA)
   FAD + Stearoyl-CoA (n-C18:0CoA) <-> FADH2 + Trans-Octadec-2-enoyl-CoA  (cytosol)
   Genes: BP3308 or BP0653 or BP0652 or BP0964

15. 3-cis-2-trans-enoyl-CoA isomerase, EC 5.3.3.8
   Octadecenoyl-CoA (n-C18:1CoA) <-> Trans-Octadec-2-enoyl-CoA  (cytosol)
   Genes: BP0417

16. 3-hydroxyacyl-CoA dehydratase (3-hydroxyoctadecanoyl-CoA), EC 4.2.1.134, 4.2.1.17
   (S)-3-Hydroxyoctadecanoyl-CoA <-> H2O + Trans-Octadec-2-enoyl-CoA  (cytosol)
   Genes: BP0417

17. 3-cis-2-trans-enoyl-CoA isomerase, EC 5.3.3.8
   Hexadecenoyl-CoA (n-C16:1CoA) <-> Trans-Hexadec-2-enoyl-CoA  (cytosol)
   Genes: BP0417

18. Acyl-CoA dehydrogenase (hexadecanoyl-CoA), EC 1.3.3.6, 1.3.8.7, 1.3.8.8, 1.3.8.9, 1.3.99.-, 1.3.99.3
   FAD + Palmitoyl-CoA (n-C16:0CoA) <-> FADH2 + Trans-Hexadec-2-enoyl-CoA  (cytosol)
   Genes: BP3308 or BP0653 or BP0652 or BP0964

19. 3-hydroxyacyl-CoA dehydratase (3-hydroxyhexadecanoyl-CoA), EC 4.2.1.17, 4.2.1.74
   (S)-3-Hydroxyhexadecanoyl-CoA <-> H2O + Trans-Hexadec-2-enoyl-CoA  (cytosol)
   Genes: BP0417

20. Acetyl-CoA C-acetyltransferase, EC 2.3.1.9
   2 Acetyl-CoA <-> Acetoacetyl-CoA + CoA  (cytosol)
   Genes: BP0422 or BP2059

21. 3-hydroxyacyl-CoA dehydrogenase (acetoacetyl-CoA), EC 1.1.1.35
   Acetoacetyl-CoA + H+ + NADH <-> (S)-3-Hydroxybutanoyl-CoA + NAD+  (cytosol)
   Genes: BP0217

22. 3-hydroxyacyl-CoA dehydrogenase (acetoacetyl-CoA), EC 1.1.1.35
   (S)-3-Hydroxybutanoyl-CoA + NAD+ -> Acetoacetyl-CoA + H+ + NADH  (cytosol)
   Genes: BP0669

23. Acetyl-CoA C-acyltransferase (butanoyl-CoA) (r), EC 2.3.1.16, 2.3.1.9
   Acetyl-CoA + Butanoyl-CoA <-> 3-Oxohexanoyl-CoA + CoA  (cytosol)
   Genes: BP0422 or BP2059

24. 3-hydroxyacyl-CoA dehydrogenase (3-oxohexanoyl-CoA), EC 1.1.1.211, 1.1.1.35
   3-Oxohexanoyl-CoA + H+ + NADH <-> (S)-3-Hydroxyhexanoyl-CoA + NAD+  (cytosol)
   Genes: BP0217

25. 3-hydroxyacyl-CoA dehydrogenase (3-oxohexanoyl-CoA), EC 1.1.1.211, 1.1.1.35
   (S)-3-Hydroxyhexanoyl-CoA + NAD+ -> 3-Oxohexanoyl-CoA + H+ + NADH  (cytosol)
   Genes: BP0669

26. Acetyl-CoA C-acyltransferase (hexanoyl-CoA) (r), EC 2.3.1.9
   Acetyl-CoA + Hexanoyl-CoA (n-C6:0CoA) <-> 3-Oxooctanoyl-CoA + CoA  (cytosol)
   Genes: BP0422 or BP2059

27. 3-hydroxyacyl-CoA dehydrogenase (3-oxooctanoyl-CoA), EC 1.1.1.211, 1.1.1.35
   3-Oxooctanoyl-CoA + H+ + NADH <-> (S)-3-Hydroxyoctanoyl-CoA + NAD+  (cytosol)
   Genes: BP0217

28. 3-hydroxyacyl-CoA dehydrogenase (3-oxooctanoyl-CoA), EC 1.1.1.211, 1.1.1.35
   (S)-3-Hydroxyoctanoyl-CoA + NAD+ -> 3-Oxooctanoyl-CoA + H+ + NADH  (cytosol)
   Genes: BP0669

29. Acetyl-CoA C-acyltransferase (octanoyl-CoA) (r), EC 2.3.1.16, 2.3.1.9
   Acetyl-CoA + Octanoyl-CoA (n-C8:0CoA) <-> 3-Oxodecanoyl-CoA + CoA  (cytosol)
   Genes: BP0422 or BP2059

30. 3-hydroxyacyl-CoA dehydrogenase (3-oxodecanoyl-CoA), EC 1.1.1.211, 1.1.1.35
   3-Oxodecanoyl-CoA + H+ + NADH <-> (S)-3-Hydroxydecanoyl-CoA + NAD+  (cytosol)
   Genes: BP0217

31. 3-hydroxyacyl-CoA dehydrogenase (3-oxodecanoyl-CoA), EC 1.1.1.211, 1.1.1.35
   (S)-3-Hydroxydecanoyl-CoA + NAD+ -> 3-Oxodecanoyl-CoA + H+ + NADH  (cytosol)
   Genes: BP0669

32. Acetyl-CoA C-acyltransferase (decanoyl-CoA) (r), EC 2.3.1.9
   Acetyl-CoA + Decanoyl-CoA (n-C10:0CoA) <-> 3-Oxododecanoyl-CoA + CoA  (cytosol)
   Genes: BP0422 or BP2059

33. 3-hydroxyacyl-CoA dehydrogenase (3-oxododecanoyl-CoA), EC 1.1.1.211, 1.1.1.35
   3-Oxododecanoyl-CoA + H+ + NADH <-> (S)-3-Hydroxydodecanoyl-CoA + NAD+  (cytosol)
   Genes: BP0217

34. 3-hydroxyacyl-CoA dehydrogenase (3-oxododecanoyl-CoA), EC 1.1.1.211, 1.1.1.35
   (S)-3-Hydroxydodecanoyl-CoA + NAD+ -> 3-Oxododecanoyl-CoA + H+ + NADH  (cytosol)
   Genes: BP0669

35. Acetyl-CoA C-acyltransferase (dodecanoyl-CoA) (r), EC 2.3.1.16, 2.3.1.9
   Acetyl-CoA + Dodecanoyl-CoA (n-C12:0CoA) <-> 3-Oxotetradecanoyl-CoA + CoA  (cytosol)
   Genes: BP0422 or BP2059

36. 3-hydroxyacyl-CoA dehydrogenase (3-oxotetradecanoyl-CoA), EC 1.1.1.211, 1.1.1.35
   3-Oxotetradecanoyl-CoA + H+ + NADH <-> (S)-3-Hydroxytetradecanoyl-CoA + NAD+  (cytosol)
   Genes: BP0217

37. 3-hydroxyacyl-CoA dehydrogenase (3-oxotetradecanoyl-CoA), EC 1.1.1.211, 1.1.1.35
   (S)-3-Hydroxytetradecanoyl-CoA + NAD+ -> 3-Oxotetradecanoyl-CoA + H+ + NADH  (cytosol)
   Genes: BP0669

38. Acetyl-CoA C-acyltransferase (tetradecanoyl-CoA) (r), EC 2.3.1.155, 2.3.1.16, 2.3.1.9
   Acetyl-CoA + Tetradecanoyl-CoA (n-C14:0CoA) <-> 3-Oxohexadecanoyl-CoA + CoA  (cytosol)
   Genes: BP0422 or BP2059

39. 3-hydroxyacyl-CoA dehydrogenase (3-oxohexadecanoyl-CoA), EC 1.1.1.211, 1.1.1.35
   3-Oxohexadecanoyl-CoA + H+ + NADH <-> (S)-3-Hydroxyhexadecanoyl-CoA + NAD+  (cytosol)
   Genes: BP0217

40. 3-hydroxyacyl-CoA dehydrogenase (3-oxohexadecanoyl-CoA), EC 1.1.1.211, 1.1.1.35
   (S)-3-Hydroxyhexadecanoyl-CoA + NAD+ -> 3-Oxohexadecanoyl-CoA + H+ + NADH  (cytosol)
   Genes: BP0669

41. Acetyl-CoA acyltransferase (hexadecanoyl-CoA), (r)
   3-Oxooctadecanoyl-CoA + CoA <-> Acetyl-CoA + Palmitoyl-CoA (n-C16:0CoA)  (cytosol)
   Genes: BP0422 or BP2059

42. Acetyl-CoA carboxylase, EC 6.4.1.2
   Acetyl-CoA + ATP + Bicarbonate -> ADP + H+ + Malonyl CoA + Phosphate  (cytosol)
   Genes: BP2996 and BP2997 and BP1910 and BP3591

43. Malonyl-CoA-ACP transacylase, EC 2.3.1.-, 2.3.1.0, 2.3.1.39, 2.3.1.85, 2.3.1.86
   Acyl carrier protein + Malonyl CoA <-> CoA + Malonyl-[acyl-carrier protein]  (cytosol)
   Genes: BP2442 and BP2440

44. Beta-ketoacyl-ACP synthase, EC 2.3.1.-, 2.3.1.179, 2.3.1.180, 2.3.1.41, 2.3.1.85, 2.3.1.86
   Acetyl-ACP + H+ + Malonyl-[acyl-carrier protein] -> Acyl carrier protein + Acetoacetyl-ACP + CO2  (cytosol)
   Genes: BP2439

45. Acetyl-CoA ACP transacylase, EC 2.3.1.-, 2.3.1.179, 2.3.1.180, 2.3.1.38, 2.3.1.41, 2.3.1.85, 2.3.1.86
   Acyl carrier protein + Acetyl-CoA <-> Acetyl-ACP + CoA  (cytosol)
   Genes: BP2443 and BP2440

46. Beta-ketoacyl-ACP synthase (2), EC 2.3.1.180
   Acetyl-CoA + H+ + Malonyl-[acyl-carrier protein] -> Acetoacetyl-ACP + CO2 + CoA  (cytosol)
   Genes: BP2443

47. Acetyl-CoA:oxalate CoA-transferase
   Acetyl-CoA + Oxalate <-> Acetate + Oxalyl-CoA  (cytosol)
   Genes: BP2559

48. Acetyl-CoA C-acyltransferase (3-oxovaleryl-CoA)
   Acetyl-CoA + Propanoyl-CoA <-> 3-Ocopentanoyl-CoA + CoA  (cytosol)
   Genes: BP0422 or BP2059

49. 3-hydroxyacyl-CoA dehydrogenase (3-hydroxyacyl-CoA dehydrogenase (3-oxovaleryl-CoA))
   3-Ocopentanoyl-CoA + H+ + NADH <-> 3-Hydroxypentoyl-CoA + NAD+  (cytosol)
   Genes: BP0217

50. 3-hydroxyacyl-CoA dehydratase (3-hydroxypentanoyl-CoA)
   3-Hydroxypentoyl-CoA <-> H2O + Pent-2-enoyl-CoA  (cytosol)
   Genes: BP0417

51. 3-hydroxyacyl-CoA dehydrogenase (3-oxooctadecanoyl-CoA), peroxisomal, EC 1.1.1.35
   3-Oxooctadecanoyl-CoA + H+ + NADH <-> (S)-3-Hydroxyoctadecanoyl-CoA + NAD+  (cytosol)
   Genes: BP0217

52. 3-hydroxyacyl-CoA dehydrogenase (3-oxooctadecanoyl-CoA), EC 1.1.1.35
   (S)-3-Hydroxyoctadecanoyl-CoA + NAD+ -> 3-Oxooctadecanoyl-CoA + H+ + NADH  (cytosol)
   Genes: BP0669

Genes: BP0422, BP2059, BP2996, BP2997, BP1910, BP3591, BP3308, BP0653, BP0652, BP0964, BP2443, BP2440, BP2559, BP0417, BP0217, BP0669, BP2439, BP2442

Subsystem: Membrane Lipid Metabolism